One subsystem of iGC535_Benzene (abzuniga22/gem3), a genome-scale metabolic model of Nitrosomonas europaea: 8 reactions and 13 genes.

- L-Aspartate + Carbamoyl phosphate → N-Carbamoyl-L-aspartate + H+ + Phosphate in the cytosol. Aspartate carbamoyltransferase (EC 2.1.3.2), encoded by ALW85_RS08685.
- (S)-Dihydroorotate + H2O ⇌ N-Carbamoyl-L-aspartate + H+ in the cytosol. Dihydroorotase (EC 3.5.2.3), encoded by (ALW85_RS03805) and (ALW85_RS08680).
- (S)-Dihydroorotate + Menaquinone 8 → Menaquinol 8 + Orotate in the cytosol. Dihydroorotic acid (menaquinone-8), encoded by ((ALW85_RS03570) and (ALW85_RS03575)) or ((ALW85_RS05280) and (ALW85_RS05295) and (ALW85_RS05300)).
- Orotidine 5'-phosphate + Diphosphate ⇌ Orotate + 5-Phospho-alpha-D-ribose 1-diphosphate in the cytosol. Orotate phosphoribosyltransferase (EC 2.4.2.10), encoded by ALW85_RS09025.
- H+ + Orotidine 5'-phosphate → CO2 + UMP in the cytosol. Orotidine-5'-phosphate decarboxylase (EC 4.1.1.23), encoded by ALW85_RS10190.
- ATP + UMP ⇌ ADP + UDP in the cytosol. UMP kinase (EC 2.7.4.14, 2.7.4.22, 2.7.4.4), encoded by ALW85_RS08930.
- H+ + Nicotinamide adenine dinucleotide phosphate - reduced + Oxidized thioredoxin → Nicotinamide adenine dinucleotide phosphate + Reduced thioredoxin in the cytosol. Thioredoxin reductase (NADPH) (EC 1.6.4.5, 1.8.1.9), encoded by ALW85_RS10040.
- ATP + DUMP ⇌ ADP + DUDP in the cytosol. Uridylate kinase (dUMP) (EC 2.7.4.13, 2.7.4.4, 2.7.4.9), encoded by ALW85_RS11385.

Genes: ALW85_RS08685, ALW85_RS03570, ALW85_RS03575, ALW85_RS05280, ALW85_RS05295, ALW85_RS05300, ALW85_RS03805, ALW85_RS08680, ALW85_RS10190, ALW85_RS09025, ALW85_RS10040, ALW85_RS08930, ALW85_RS11385

Subsystem: Pyrimidine metabolism